One subsystem of Microcystis_aeruginosa_PCC_9806_net_KBase_model (jackmeersman/ComputationalBiologyResearch), a genome-scale metabolic model of Microcystis aeruginosa PCC 9806: 4 reactions and 3 genes.
The model file names no subsystems; reactions are grouped by the subsystem or pathway that their identifiers have in BiGG, VMH, KEGG or MetaCyc, so a group may be only a fragment of its pathway.

reaction | equation | compartment | EC | gene rule | PMID
4 glutathionyl cyclophosphamide hydrolase | GSH + Aldophosphamide <-> H2O + 4-Glutathionyl cyclophosphamide | cytosol_0 | 2.5.1.18 | kb|g.24953.CDS.158 | -
4-hydroxy-5-phenyltetrahydro-1,3-oxazin-2-one:NAD+ oxidoreductase | NAD + 4-Hydroxy-5-phenyltetrahydro-1,3-oxazin-2-one <-> NADH + H+ + 5-Phenyl-1,3-oxazinane-2,4-dione | cytosol_0 | 1.1.1.1 | kb|g.24953.CDS.3561 or kb|g.24953.CDS.3162 | -
alcophosphamide:NAD+ oxidoreductase | NADH + H+ + Aldophosphamide <-> NAD + Alcophosphamide | cytosol_0 | 1.1.1.1 | kb|g.24953.CDS.3561 or kb|g.24953.CDS.3162 | -
2-phenyl-1,3-propanediol monocarbamate:NAD+ oxidoreductase | NAD + 2-Phenyl-1,3-propanediol monocarbamate <-> NADH + H+ + 3-Carbamoyl-2-phenylpropionaldehyde | cytosol_0 | 1.1.1.1 | kb|g.24953.CDS.3561 or kb|g.24953.CDS.3162 | -

Subsystem: Drug metabolism - cytochrome P450